Fermentations: Mixed acid in Bifidobacterium longum NCC2705
Subsystem of Bifidobacterium longum NCC2705 SEED model (ModelSEED/ProjectNotebooks), a genome-scale metabolic model of Bifidobacterium longum NCC2705. It holds 4 reactions and 3 genes.

reaction | equation | compartment | EC | gene rule | PMID
ATP:acetate phosphotransferase | ATP + Acetate + H+ ⇌ ADP + Acetylphosphate | cytosol | 2.7.2.1 | peg.910 | -
Orthophosphate:oxaloacetate carboxyl-lyase (phosphorylating) | Phosphate + Oxaloacetate + 2 H+ ⇌ H2O + CO2 + Phosphoenolpyruvate | cytosol | 4.1.1.31 | peg.559 | -
Ethanol:NAD+ oxidoreductase | NAD + Ethanol ⇌ NADH + H+ + Acetaldehyde | cytosol | 1.1.1.1 | peg.1497 | -
acetaldehyde:NAD+ oxidoreductase (CoA-acetylating) | NAD + CoA + Acetaldehyde ⇌ NADH + Acetyl-CoA + H+ | cytosol | 1.2.1.10 | peg.1497 | -